gapseq_com (YunliEricHsieh/IMIC): 4-chlorocatechol degradation
Organism: an organism or community that the file does not name
3 reactions and 2 genes.
The model file names no subsystems; reactions are grouped by the subsystem or pathway that their identifiers have in BiGG, VMH, KEGG or MetaCyc, so a group may be only a fragment of its pathway.

reaction | equation | compartment | EC | gene rule | PMID
3-oxoadipate:NAD+ oxidoreductase | H+-c0 + NADH-c0 + Maleylacetate-c0 → 3-Oxoadipate-c0 + NAD-c0 | c 8 | - | HLX50_19445 | -
3-oxoadipate:NADP+ oxidoreductase | H+-c0 + Maleylacetate-c0 + NADPH-c0 → NADP-c0 + 3-Oxoadipate-c0 | c 8 | - | - | -
maleylacetate reductase | H+-c0 + NADH-c0 + 5-Methylmaleylacetate-c0 → 2-Methyl-3-oxoadipate-c0 + NAD-c0 | c 8 | - | HLX50_20120 | -

Genes: HLX50_19445, HLX50_20120